One subsystem of AGORA2 Salmonella enterica subsp enterica serovar Montevideo str 19N, a genome-scale metabolic model of Salmonella enterica subsp enterica serovar Montevideo str 19N, version 2.01: 1075 reactions (part 4 of 6).

- Isosorbide 5-Mononitrate [cytosol] → Isosorbide 5-Mononitrate [periplasm]. beta-glucuronidase reaction product export Isosorbide 5-Mononitrate, periplasmatic, no gene assigned.
- Isosorbide 5-Mononitrate [extracellular space] ⇌ Isosorbide 5-Mononitrate [periplasm]. Isosorbide 5-Mononitrate  diffusion extracellular to periplasm, no gene assigned.
- Ketoprofen Glucuronide [extracellular space] ⇌ Ketoprofen Glucuronide [periplasm]. Ketoprofen Glucuronide diffusion extracellular to periplasm, no gene assigned.
- H+ [periplasm] + Ketoprofen Glucuronide [periplasm] → H+ [cytosol] + Ketoprofen Glucuronide [cytosol]. Glucuronate transport in via proton symport Ketoprofen Glucuronide, periplasmatic, no gene assigned.
- Ketoprofen (2-(3-Benzoylphenyl)Propionic Acid) [cytosol] → Ketoprofen (2-(3-Benzoylphenyl)Propionic Acid) [periplasm]. beta-glucuronidase reaction product export Ketoprofen (2-(3-Benzoylphenyl)Propionic Acid), periplasmatic, no gene assigned.
- Ketoprofen (2-(3-Benzoylphenyl)Propionic Acid) [extracellular space] ⇌ Ketoprofen (2-(3-Benzoylphenyl)Propionic Acid) [periplasm]. Ketoprofen (2-(3-Benzoylphenyl)Propionic Acid) diffusion extracellular to periplasm, no gene assigned.
- potassium [extracellular space] ⇌ potassium [periplasm]. potassium diffusion extracellular to periplasm, no gene assigned.
- potassium [periplasm] ⇌ potassium [cytosol]. potassium transport via uniport reversible (facilitated diffusion), periplasmatic, no gene assigned.
- H+ [periplasm] + potassium [cytosol] → H+ [cytosol] + potassium [periplasm]. potassium proton antiporter irreversible, periplasmatic, no gene assigned.
- D-lactate [extracellular space] ⇌ D-lactate [periplasm]. D-lactate diffusion extracellular to periplasm, no gene assigned.
- H+ [periplasm] + D-lactate [periplasm] ⇌ H+ [cytosol] + D-lactate [cytosol]. D-Lactate Transport via Proton Symport, periplasmatic, no gene assigned.
- L-lactate [extracellular space] ⇌ L-lactate [periplasm]. L-lactate diffusion extracellular to periplasm, no gene assigned.
- H+ [periplasm] + L-lactate [periplasm] ⇌ H+ [cytosol] + L-lactate [cytosol]. L-Lactate Reversible Transport via Proton Symport, periplasmatic, no gene assigned.
- L-leucine [extracellular space] ⇌ L-leucine [periplasm]. L-leucine diffusion extracellular to periplasm, no gene assigned.
- ATP [cytosol] + H2O [cytosol] + L-leucine [periplasm] → ADP [cytosol] + H+ [cytosol] + L-leucine [cytosol] + phosphate [cytosol]. L-leucine transport via ABC system, periplasmatic, no gene assigned.
- H+ [periplasm] + L-leucine [periplasm] ⇌ H+ [cytosol] + L-leucine [cytosol]. L-leucine reversible transport via proton symport, periplasmatic, no gene assigned.
- Losartan-E3174/ losartan-M6 [cytosol] → Losartan-E3174/ losartan-M6 [periplasm]. beta-glucuronidase reaction product export Losartan-E3174/ losartan-M6, periplasmatic, no gene assigned.
- Losartan-E3174/ losartan-M6 [extracellular space] ⇌ Losartan-E3174/ losartan-M6 [periplasm]. Losartan-E3174/ losartan-M6 diffusion extracellular to periplasm, no gene assigned.
- Losartan-N1-glucuronide [extracellular space] ⇌ Losartan-N1-glucuronide [periplasm]. Losartan-N1-glucuronide diffusion extracellular to periplasm, no gene assigned.
- H+ [periplasm] + Losartan-N1-glucuronide [periplasm] → H+ [cytosol] + Losartan-N1-glucuronide [cytosol]. Glucuronate transport in via proton symport Losartan-N1-glucuronide, periplasmatic, no gene assigned.
- Losartan-M4 (glucuronide derivative) [extracellular space] ⇌ Losartan-M4 (glucuronide derivative) [periplasm]. Losartan-M4 (glucuronide derivative) diffusion extracellular to periplasm, no gene assigned.
- H+ [periplasm] + Losartan-M4 (glucuronide derivative) [periplasm] → H+ [cytosol] + Losartan-M4 (glucuronide derivative) [cytosol]. Glucuronate transport in via proton symport Losartan-M4 (glucuronide derivative), periplasmatic, no gene assigned.
- Losartan-N2-glucuronide / Losartan-M7 [extracellular space] ⇌ Losartan-N2-glucuronide / Losartan-M7 [periplasm]. Losartan-N2-glucuronide / Losartan-M7 diffusion extracellular to periplasm, no gene assigned.
- H+ [periplasm] + Losartan-N2-glucuronide / Losartan-M7 [periplasm] → H+ [cytosol] + Losartan-N2-glucuronide / Losartan-M7 [cytosol]. Glucuronate transport in via proton symport Losartan-N2-glucuronide / Losartan-M7, periplasmatic, no gene assigned.
- Losartan [cytosol] → Losartan [periplasm]. beta-glucuronidase reaction product export Losartan, periplasmatic, no gene assigned.
- Losartan [extracellular space] ⇌ Losartan [periplasm]. Losartan diffusion extracellular to periplasm, no gene assigned.
- Glycodeoxycholic Acid [extracellular space] ⇌ Glycodeoxycholic Acid [periplasm]. Glycodeoxycholic Acid diffusion extracellular to periplasm, no gene assigned.
- Maltohexaose [extracellular space] ⇌ Maltohexaose [periplasm]. Maltohexaose diffusion extracellular to periplasm, no gene assigned.
- ATP [cytosol] + H2O [cytosol] + Maltohexaose [periplasm] → ADP [cytosol] + H+ [cytosol] + Maltohexaose [cytosol] + phosphate [cytosol]. maltohexaose transport via ABC system, periplasmatic, no gene assigned.
- maltotriose [extracellular space] ⇌ maltotriose [periplasm]. maltotriose diffusion extracellular to periplasm, no gene assigned.
- ATP [cytosol] + H2O [cytosol] + maltotriose [periplasm] → ADP [cytosol] + H+ [cytosol] + maltotriose [cytosol] + phosphate [cytosol]. Maltotriose transport via ABC system, periplasmatic (EC 3.6.3), no gene assigned.
- Maltose [extracellular space] ⇌ Maltose [periplasm]. Maltose diffusion extracellular to periplasm, no gene assigned.
- ATP [cytosol] + H2O [cytosol] + Maltose [periplasm] → ADP [cytosol] + H+ [cytosol] + Maltose [cytosol] + phosphate [cytosol]. maltose transport via ABC system, periplasmatic (EC 3.6.3.19), no gene assigned.
- Maltose [periplasm] + Phosphoenolpyruvate [cytosol] → Maltose 6-phosphate [cytosol] + Pyruvate [cytosol]. maltose transport via PEP:Pyr PTS, periplasmatic, no gene assigned.
- L-malate [extracellular space] ⇌ L-malate [periplasm]. (S)-malate(2-) diffusion extracellular to periplasm, no gene assigned.
- L-malate [periplasm] + Sodium [periplasm] ⇌ L-malate [cytosol] + Sodium [cytosol]. na1[c]/malate symporter, periplasmatic, no gene assigned.
- H+ [periplasm] + L-malate [periplasm] ⇌ H+ [cytosol] + L-malate [cytosol]. L-malate reversible transport via proton symport, periplasmatic, no gene assigned.
- 2 H+ [periplasm] + L-malate [periplasm] → 2 H+ [cytosol] + L-malate [cytosol]. Malate transport via proton symport (2 H), periplasmatic, no gene assigned.
- D-Mannose 6-phosphate [extracellular space] ⇌ D-Mannose 6-phosphate [periplasm]. D-Mannose 6-phosphate diffusion extracellular to periplasm, no gene assigned.
- D-Mannose 6-phosphate [periplasm] + 2 phosphate [cytosol] → D-Mannose 6-phosphate [cytosol] + 2 phosphate [periplasm]. Mannose-6-phosphate transport via phosphate antiport, periplasmatic, no gene assigned.
- mannotriose (beta-1,4) [extracellular space] ⇌ mannotriose (beta-1,4) [periplasm]. mannotriose (beta-1,4) diffusion extracellular to periplasm, no gene assigned.
- ATP [cytosol] + H2O [cytosol] + mannotriose (beta-1,4) [periplasm] → ADP [cytosol] + H+ [cytosol] + mannotriose (beta-1,4) [cytosol] + phosphate [cytosol]. mannotriose transport via ABC transporter, periplasmatic, no gene assigned.
- D-Mannose [extracellular space] ⇌ D-Mannose [periplasm]. D-Mannose diffusion extracellular to periplasm, no gene assigned.
- ATP [cytosol] + H2O [cytosol] + D-Mannose [periplasm] → ADP [cytosol] + H+ [cytosol] + D-Mannose [cytosol] + phosphate [cytosol]. mannose transport via ABC transporter, periplasmatic, no gene assigned.
- D-Mannose [periplasm] + Phosphoenolpyruvate [cytosol] → D-Mannose 6-phosphate [cytosol] + Pyruvate [cytosol]. D-mannose transport via PEP:Pyr PTS, periplasmatic, no gene assigned.
- Midazolam-Glucuronide [extracellular space] ⇌ Midazolam-Glucuronide [periplasm]. Midazolam-Glucuronide diffusion extracellular to periplasm, no gene assigned.
- H+ [periplasm] + Midazolam-Glucuronide [periplasm] → H+ [cytosol] + Midazolam-Glucuronide [cytosol]. Glucuronate transport in via proton symport Midazolam-glucuronide, periplasmatic, no gene assigned.
- Midazolam Glucuronide [extracellular space] ⇌ Midazolam Glucuronide [periplasm]. Midazolam Glucuronide diffusion extracellular to periplasm, no gene assigned.
- H+ [periplasm] + Midazolam Glucuronide [periplasm] → H+ [cytosol] + Midazolam Glucuronide [cytosol]. Glucuronate transport in via proton symport Midazolam Glucuronide, periplasmatic, no gene assigned.
- Midazolam [cytosol] → Midazolam [periplasm]. beta-glucuronidase reaction product export Midazolam, periplasmatic, no gene assigned.
- Midazolam [extracellular space] ⇌ Midazolam [periplasm]. Midazolam diffusion extracellular to periplasm, no gene assigned.
- Melibiose [extracellular space] ⇌ Melibiose [periplasm]. Melibiose diffusion extracellular to periplasm, no gene assigned.
- ATP [cytosol] + H2O [cytosol] + Melibiose [periplasm] → ADP [cytosol] + H+ [cytosol] + Melibiose [cytosol] + phosphate [cytosol]. melibiose transport via ABC system (import), periplasmatic, no gene assigned.
- H+ [periplasm] + Melibiose [periplasm] ⇌ H+ [cytosol] + Melibiose [cytosol]. Melibiose transport in via symport, reversible, periplasmatic, no gene assigned.
- methanol [extracellular space] ⇌ methanol [periplasm]. methanol diffusion extracellular to periplasm, no gene assigned.
- methanol [periplasm] ⇌ methanol [cytosol]. Methanol Diffusion, periplasmatic, no gene assigned.
- L-methionyl-L-alanine [extracellular space] ⇌ L-methionyl-L-alanine [periplasm]. L-methionyl-L-alanine diffusion extracellular to periplasm, no gene assigned.
- ATP [cytosol] + H2O [cytosol] + L-methionyl-L-alanine [periplasm] → ADP [cytosol] + H+ [cytosol] + L-methionyl-L-alanine [cytosol] + phosphate [cytosol]. L-methionyl-L-alanine transport via ABC system, periplasmatic, no gene assigned.
- L-methionine-R-sulfoxide [extracellular space] ⇌ L-methionine-R-sulfoxide [periplasm]. L-methionine-R-sulfoxide diffusion extracellular to periplasm, no gene assigned.
- ATP [cytosol] + H2O [cytosol] + L-methionine-R-sulfoxide [periplasm] → ADP [cytosol] + H+ [cytosol] + L-methionine-R-sulfoxide [cytosol] + phosphate [cytosol]. L-methionine R-oxide transport via ABC system, periplasmatic, no gene assigned.
- L-Methionine Sulfoxide [extracellular space] ⇌ L-Methionine Sulfoxide [periplasm]. L-Methionine Sulfoxide diffusion extracellular to periplasm, no gene assigned.
- ATP [cytosol] + H2O [cytosol] + L-Methionine Sulfoxide [periplasm] → ADP [cytosol] + H+ [cytosol] + L-Methionine Sulfoxide [cytosol] + phosphate [cytosol]. L-methionine S-oxide transport via ABC system, periplasmatic, no gene assigned.
- D-Methionine [extracellular space] ⇌ D-Methionine [periplasm]. D-Methionine diffusion extracellular to periplasm, no gene assigned.
- ATP [cytosol] + H2O [cytosol] + D-Methionine [periplasm] → ADP [cytosol] + H+ [cytosol] + D-Methionine [cytosol] + phosphate [cytosol]. D-methionine transport via ABC system, periplasmatic, no gene assigned.
- L-methionine [extracellular space] ⇌ L-methionine [periplasm]. L-methionine diffusion extracellular to periplasm, no gene assigned.
- ATP [cytosol] + H2O [cytosol] + L-methionine [periplasm] → ADP [cytosol] + H+ [cytosol] + L-methionine [cytosol] + phosphate [cytosol]. L-methionine transport via ABC system, periplasmatic, no gene assigned.
- magnesium [extracellular space] ⇌ magnesium [periplasm]. magnesium diffusion extracellular to periplasm, no gene assigned.
- ATP [cytosol] + H2O [cytosol] + magnesium [periplasm] → ADP [cytosol] + H+ [cytosol] + magnesium [cytosol] + phosphate [cytosol]. magnesium transport via ABC system, periplasmatic, no gene assigned.
- magnesium [cytosol] ⇌ magnesium [periplasm]. magnesium transport in/out via permease (no H+), periplasmatic, no gene assigned.
- Misonidazole Glucuronide [extracellular space] ⇌ Misonidazole Glucuronide [periplasm]. Misonidazole Glucuronide diffusion extracellular to periplasm, no gene assigned.
- H+ [periplasm] + Misonidazole Glucuronide [periplasm] → H+ [cytosol] + Misonidazole Glucuronide [cytosol]. Glucuronate transport in via proton symport Misonidazole Glucuronide, periplasmatic, no gene assigned.
- Misonidazole [cytosol] → Misonidazole [periplasm]. beta-glucuronidase reaction product export Misonidazole, periplasmatic, no gene assigned.
- Misonidazole [extracellular space] ⇌ Misonidazole [periplasm]. Misonidazole diffusion extracellular to periplasm, no gene assigned.
- Menaquinone 8 [cytosol] ⇌ Menaquinone 8 [periplasm]. Menaquinone Secretion/ Uptake (Menaquinone 8), periplasmatic, no gene assigned.
- Menaquinone 8 [extracellular space] ⇌ Menaquinone 8 [periplasm]. Menaquinone 8 diffusion extracellular to periplasm, no gene assigned.
- Mn2+ [extracellular space] ⇌ Mn2+ [periplasm]. Mn2+ diffusion extracellular to periplasm, no gene assigned.
- ATP [cytosol] + H2O [cytosol] + Mn2+ [periplasm] → ADP [cytosol] + H+ [cytosol] + Mn2+ [cytosol] + phosphate [cytosol]. manganese transport via ABC system, periplasmatic, no gene assigned.
- H+ [periplasm] + Mn2+ [periplasm] → H+ [cytosol] + Mn2+ [cytosol]. manganese transport in via proton symport, periplasmatic, no gene assigned.
- D-Mannitol [extracellular space] ⇌ D-Mannitol [periplasm]. D-Mannitol diffusion extracellular to periplasm, no gene assigned.
- D-Mannitol [periplasm] + Phosphoenolpyruvate [cytosol] → D-Mannitol 1-phosphate [cytosol] + Pyruvate [cytosol]. mannitol transport via PEP:Pyr PTS, periplasmatic, no gene assigned.
- Morphine 3-Glucuronide [extracellular space] ⇌ Morphine 3-Glucuronide [periplasm]. Morphine 3-Glucuronide diffusion extracellular to periplasm, no gene assigned.
- H+ [periplasm] + Morphine 3-Glucuronide [periplasm] → H+ [cytosol] + Morphine 3-Glucuronide [cytosol]. Glucuronate transport in via proton symport Morphine 3-Glucuronide, periplasmatic, no gene assigned.
- Morphine 6-Glucuronide [extracellular space] ⇌ Morphine 6-Glucuronide [periplasm]. Morphine 6-Glucuronide diffusion extracellular to periplasm, no gene assigned.
- H+ [periplasm] + Morphine 6-Glucuronide [periplasm] → H+ [cytosol] + Morphine 6-Glucuronide [cytosol]. Glucuronate transport in via proton symport Morphine 6-Glucuronide, periplasmatic, no gene assigned.
- Morphine [cytosol] → Morphine [periplasm]. beta-glucuronidase reaction product export Morphine, periplasmatic, no gene assigned.
- Morphine [extracellular space] ⇌ Morphine [periplasm]. Morphine diffusion extracellular to periplasm, no gene assigned.
- Metronidazole Beta-D-Glucuronide [extracellular space] ⇌ Metronidazole Beta-D-Glucuronide [periplasm]. Metronidazole Beta-D-Glucuronide diffusion extracellular to periplasm, no gene assigned.
- H+ [periplasm] + Metronidazole Beta-D-Glucuronide [periplasm] → H+ [cytosol] + Metronidazole Beta-D-Glucuronide [cytosol]. Glucuronate transport in via proton symport Metronidazole Beta-D-Glucuronide, periplasmatic, no gene assigned.
- Metronidazole [cytosol] → Metronidazole [periplasm]. beta-glucuronidase reaction product export Metronidazole, periplasmatic, no gene assigned.
- Metronidazole [extracellular space] ⇌ Metronidazole [periplasm]. Metronidazole diffusion extracellular to periplasm, no gene assigned.
- Sodium [extracellular space] ⇌ Sodium [periplasm]. Sodium diffusion extracellular to periplasm, no gene assigned.
- H+ [periplasm] + Sodium [cytosol] → H+ [cytosol] + Sodium [periplasm]. sodium transport out via proton antiport, periplasmatic, no gene assigned.
- Nitrosochloramphenicol [extracellular space] ⇌ Nitrosochloramphenicol [periplasm]. Nitrosochloramphenicol diffusion extracellular to periplasm, no gene assigned.
- Ammonium [periplasm] ⇌ Ammonium [cytosol]. Transport of Ammonium ion, periplasmatic, no gene assigned.
- Ammonium [extracellular space] ⇌ Ammonium [periplasm]. Ammonium diffusion extracellular to periplasm, no gene assigned.
- nickel [extracellular space] ⇌ nickel [periplasm]. nickel diffusion extracellular to periplasm, no gene assigned.
- ATP [cytosol] + H2O [cytosol] + nickel [periplasm] → ADP [cytosol] + H+ [cytosol] + nickel [cytosol] + phosphate [cytosol]. nickel transport via ABC system, periplasmatic, no gene assigned.
- NMN [extracellular space] ⇌ NMN [periplasm]. NMN diffusion extracellular to periplasm, no gene assigned.
- NMN [periplasm] → NMN [cytosol]. NMN permease, periplasmatic, no gene assigned.
- Nitrite [extracellular space] ⇌ Nitrite [periplasm]. Nitrite diffusion extracellular to periplasm, no gene assigned.
- H+ [periplasm] + Nitrite [periplasm] → H+ [cytosol] + Nitrite [cytosol]. nitrite transport in via proton symport, irreversible, periplasmatic, no gene assigned.
- Nitrite [cytosol] + Nitrate [periplasm] → Nitrite [periplasm] + Nitrate [cytosol]. nitrate transport in via nitrite antiport, periplasmatic, no gene assigned.
- Nitrate [extracellular space] ⇌ Nitrate [periplasm]. Nitrate diffusion extracellular to periplasm, no gene assigned.
- H+ [periplasm] + Nitrate [periplasm] → H+ [cytosol] + Nitrate [cytosol]. nitrate transport in via proton symport, periplasmatic, no gene assigned.
- Nisoldipine (M5) Glucuronide [extracellular space] ⇌ Nisoldipine (M5) Glucuronide [periplasm]. Nisoldipine (M5) Glucuronide diffusion extracellular to periplasm, no gene assigned.
- H+ [periplasm] + Nisoldipine (M5) Glucuronide [periplasm] → H+ [cytosol] + Nisoldipine (M5) Glucuronide [cytosol]. Glucuronate transport in via proton symport Nisoldipine (M5) Glucuronide, periplasmatic, no gene assigned.
- Nisoldipine (M5) [cytosol] → Nisoldipine (M5) [periplasm]. beta-glucuronidase reaction product export Nisoldipine (M5), periplasmatic, no gene assigned.
- Nisoldipine (M5) [extracellular space] ⇌ Nisoldipine (M5) [periplasm]. Nisoldipine (M5) diffusion extracellular to periplasm, no gene assigned.
- Norverapamil Glucuronide [extracellular space] ⇌ Norverapamil Glucuronide [periplasm]. Norverapamil Glucuronide diffusion extracellular to periplasm, no gene assigned.
- H+ [periplasm] + Norverapamil Glucuronide [periplasm] → H+ [cytosol] + Norverapamil Glucuronide [cytosol]. Glucuronate transport in via proton symport Norverapamil Glucuronide, periplasmatic, no gene assigned.
- Norverapamil [extracellular space] ⇌ Norverapamil [periplasm]. Norverapamil diffusion extracellular to periplasm, no gene assigned.
- Nitrazepam, Benzalin, Neozepam [extracellular space] ⇌ Nitrazepam, Benzalin, Neozepam [periplasm]. Nitrazepam, Benzalin, Neozepam diffusion extracellular to periplasm, no gene assigned.
- N-Hydroxylated Phenacetin Glucuronide [extracellular space] ⇌ N-Hydroxylated Phenacetin Glucuronide [periplasm]. N-Hydroxylated Phenacetin Glucuronide diffusion extracellular to periplasm, no gene assigned.
- N-Hydroxylated Phenacetin Glucuronide [periplasm] + H+ [periplasm] → N-Hydroxylated Phenacetin Glucuronide [cytosol] + H+ [cytosol]. Glucuronate transport in via proton symport N-Hydroxylated Phenacetin Glucuronide, periplasmatic, no gene assigned.
- N-Hydroxylated Phenacetin [cytosol] → N-Hydroxylated Phenacetin [periplasm]. beta-glucuronidase reaction product export N-Hydroxylated Phenacetin, periplasmatic, no gene assigned.
- N-Hydroxylated Phenacetin [extracellular space] ⇌ N-Hydroxylated Phenacetin [periplasm]. N-Hydroxylated Phenacetin diffusion extracellular to periplasm, no gene assigned.
- O2 [periplasm] → O2 [cytosol]. O2 transport in via diffusion, periplasmatic, no gene assigned.
- O2 [extracellular space] ⇌ O2 [periplasm]. O2 diffusion extracellular to periplasm, no gene assigned.
- Oxaloacetate [extracellular space] ⇌ Oxaloacetate [periplasm]. Oxaloacetate diffusion extracellular to periplasm (EC 5.3.2.2), no gene assigned.
- H+ [periplasm] + Oxaloacetate [periplasm] ⇌ H+ [cytosol] + Oxaloacetate [cytosol]. Oxaloacetate transport in via proton symport reversible, periplasmatic, no gene assigned.
- octadecanoate (n-C18:0) [extracellular space] ⇌ octadecanoate (n-C18:0) [periplasm]. octadecanoate (n-C18:0) diffusion extracellular to periplasm, no gene assigned.
- H+ [periplasm] + octadecanoate (n-C18:0) [periplasm] → H+ [cytosol] + octadecanoate (n-C18:0) [cytosol]. Octadecanoate transport via proton symport, periplasmatic, no gene assigned.
- O-Desmethylepigalantamine Glucuronide [extracellular space] ⇌ O-Desmethylepigalantamine Glucuronide [periplasm]. O-Desmethylepigalantamine Glucuronide diffusion extracellular to periplasm, no gene assigned.
- H+ [periplasm] + O-Desmethylepigalantamine Glucuronide [periplasm] → H+ [cytosol] + O-Desmethylepigalantamine Glucuronide [cytosol]. Glucuronate transport in via proton symport O-Desmethylepigalantamine Glucuronide, periplasmatic, no gene assigned.
- O-Desmethylepigalantamine [cytosol] → O-Desmethylepigalantamine [periplasm]. beta-glucuronidase reaction product export O-Desmethylepigalantamine, periplasmatic, no gene assigned.
- O-Desmethylepigalantamine [extracellular space] ⇌ O-Desmethylepigalantamine [periplasm]. O-Desmethylepigalantamine diffusion extracellular to periplasm, no gene assigned.
- O-Desmethylgalantamine Glucuronide [extracellular space] ⇌ O-Desmethylgalantamine Glucuronide [periplasm]. O-Desmethylgalantamine Glucuronide diffusion extracellular to periplasm, no gene assigned.
- H+ [periplasm] + O-Desmethylgalantamine Glucuronide [periplasm] → H+ [cytosol] + O-Desmethylgalantamine Glucuronide [cytosol]. Glucuronate transport in via proton symport O-Desmethylgalantamine Glucuronide, periplasmatic, no gene assigned.
- O-Desmethylgalantamine [cytosol] → O-Desmethylgalantamine [periplasm]. beta-glucuronidase reaction product export O-Desmethylgalantamine, periplasmatic, no gene assigned.
- O-Desmethylgalantamine [extracellular space] ⇌ O-Desmethylgalantamine [periplasm]. O-Desmethylgalantamine diffusion extracellular to periplasm, no gene assigned.
- Etravarine Monohydroxylated Glucuronide (M7) [extracellular space] ⇌ Etravarine Monohydroxylated Glucuronide (M7) [periplasm]. Etravarine Monohydroxylated Glucuronide (M7) diffusion extracellular to periplasm, no gene assigned.
- H+ [periplasm] + Etravarine Monohydroxylated Glucuronide (M7) [periplasm] → H+ [cytosol] + Etravarine Monohydroxylated Glucuronide (M7) [cytosol]. Glucuronate transport in via proton symport Etravarine Monohydroxylated Glucuronide (M7), periplasmatic, no gene assigned.
- Etravarine Monohydroxylated (M1, M2, M3) [cytosol] → Etravarine Monohydroxylated (M1, M2, M3) [periplasm]. beta-glucuronidase reaction product export Etravarine Monohydroxylated (M1  M2  M3), periplasmatic, no gene assigned.
- Etravarine Monohydroxylated (M1, M2, M3) [extracellular space] ⇌ Etravarine Monohydroxylated (M1, M2, M3) [periplasm]. Etravarine Monohydroxylated (M1, M2, M3) diffusion extracellular to periplasm, no gene assigned.
- Phenobarbital O-Glucuronide [extracellular space] ⇌ Phenobarbital O-Glucuronide [periplasm]. Phenobarbital O-Glucuronide diffusion extracellular to periplasm, no gene assigned.
- H+ [periplasm] + Phenobarbital O-Glucuronide [periplasm] → H+ [cytosol] + Phenobarbital O-Glucuronide [cytosol]. Glucuronate transport in via proton symport Phenobarbital O-Glucuronide, periplasmatic, no gene assigned.
- P-Hydroxyphenobarbital [cytosol] → P-Hydroxyphenobarbital [periplasm]. beta-glucuronidase reaction product export P-Hydroxyphenobarbital, periplasmatic, no gene assigned.
- P-Hydroxyphenobarbital [extracellular space] ⇌ P-Hydroxyphenobarbital [periplasm]. P-Hydroxyphenobarbital diffusion extracellular to periplasm, no gene assigned.
- oxalate(2-) [cytosol] → oxalate(2-) [periplasm]. Oxalate secretion by diffusion, periplasmatic, no gene assigned.
- oxalate(2-) [extracellular space] ⇌ oxalate(2-) [periplasm]. oxalate(2-) diffusion extracellular to periplasm, no gene assigned.
- Lead [extracellular space] ⇌ Lead [periplasm]. Lead diffusion extracellular to periplasm, no gene assigned.
- ATP [cytosol] + H2O [cytosol] + Lead [cytosol] → ADP [cytosol] + H+ [cytosol] + Lead [periplasm] + phosphate [cytosol]. Lead (Pb+2) ABC transporter, periplasmatic, no gene assigned.
- p-Cresol [extracellular space] ⇌ p-Cresol [periplasm]. p-Cresol diffusion extracellular to periplasm, no gene assigned.
- H+ [periplasm] + p-Cresol [periplasm] ⇌ H+ [cytosol] + p-Cresol [cytosol]. p-cresol transport via proton symport, periplasmatic, no gene assigned.
- Protoheme [extracellular space] ⇌ Protoheme [periplasm]. Protoheme diffusion extracellular to periplasm, no gene assigned.
- ATP [cytosol] + H2O [cytosol] + Protoheme [periplasm] → ADP [cytosol] + H+ [cytosol] + Protoheme [cytosol] + phosphate [cytosol]. Heme transport via ABC system, periplasmatic, no gene assigned.
- L-phenylalanine [extracellular space] ⇌ L-phenylalanine [periplasm]. L-phenylalanine diffusion extracellular to periplasm, no gene assigned.
- H+ [periplasm] + L-phenylalanine [periplasm] → H+ [cytosol] + L-phenylalanine [cytosol]. L-phenylalanine transport via proton symport, periplasmatic, no gene assigned.
- L-phenylalanine [periplasm] ⇌ L-phenylalanine [cytosol]. Transport of L-Phenylalanine  via Diffusion, periplasmatic, no gene assigned.
- 3-(3-Hydroxyphenyl)Propionate Glucuronide [extracellular space] ⇌ 3-(3-Hydroxyphenyl)Propionate Glucuronide [periplasm]. 3-(3-Hydroxyphenyl)Propionate Glucuronide diffusion extracellular to periplasm, no gene assigned.
- H+ [periplasm] + 3-(3-Hydroxyphenyl)Propionate Glucuronide [periplasm] → H+ [cytosol] + 3-(3-Hydroxyphenyl)Propionate Glucuronide [cytosol]. Glucuronate transport in via proton symport 3-(3-Hydroxyphenyl)Propionate Glucuronide, periplasmatic, no gene assigned.
- p-hydroxyphenylpropionic acid [cytosol] → p-hydroxyphenylpropionic acid [periplasm]. beta-glucuronidase reaction product export 3-(3-hydroxyphenyl)propionate, periplasmatic, no gene assigned.
- p-hydroxyphenylpropionic acid [extracellular space] ⇌ p-hydroxyphenylpropionic acid [periplasm]. p-hydroxyphenylpropionic acid diffusion extracellular to periplasm, no gene assigned.
- Phenacetin Glucuronide [extracellular space] ⇌ Phenacetin Glucuronide [periplasm]. Phenacetin Glucuronide diffusion extracellular to periplasm, no gene assigned.
- H+ [periplasm] + Phenacetin Glucuronide [periplasm] → H+ [cytosol] + Phenacetin Glucuronide [cytosol]. Glucuronate transport in via proton symport Phenacetin Glucuronide, periplasmatic, no gene assigned.
- Pimelate [extracellular space] ⇌ Pimelate [periplasm]. Pimelate diffusion extracellular to periplasm, no gene assigned.
- Pimelate [periplasm] ⇌ Pimelate [cytosol]. pimelate transport via diffusion, reversible, periplasmatic, no gene assigned.
- ATP [cytosol] + H2O [cytosol] + phosphate [periplasm] → ADP [cytosol] + H+ [cytosol] + 2 phosphate [cytosol]. phosphate transport via ABC system, periplasmatic, no gene assigned.
- H+ [periplasm] + phosphate [periplasm] → H+ [cytosol] + phosphate [cytosol]. PIt6b irreversible, periplasmatic, no gene assigned.
- 3 Sodium [periplasm] + phosphate [periplasm] → 3 Sodium [cytosol] + phosphate [cytosol]. PIt7ir, periplasmatic, no gene assigned.
- phosphate [extracellular space] ⇌ phosphate [periplasm]. hydrogenphosphate diffusion extracellular to periplasm, no gene assigned.
- (R)-Pantothenate [extracellular space] ⇌ (R)-Pantothenate [periplasm]. (R)-Pantothenate diffusion extracellular to periplasm, no gene assigned.
- Sodium [periplasm] + (R)-Pantothenate [periplasm] → Sodium [cytosol] + (R)-Pantothenate [cytosol]. Pantothenate sodium symporter, periplasmatic, no gene assigned.
- H+ [cytosol] + Propionate [cytosol] ⇌ H+ [periplasm] + Propionate [periplasm]. Propionate transport via proton symport reversible, periplasmatic, no gene assigned.
- Propionate [extracellular space] ⇌ Propionate [periplasm]. propionate diffusion extracellular to periplasm, no gene assigned.
- Diphosphate [cytosol] → Diphosphate [periplasm]. Diphosphate exporter, periplasmatic, no gene assigned.
- Diphosphate [extracellular space] ⇌ Diphosphate [periplasm]. Diphosphate diffusion extracellular to periplasm, no gene assigned.
- Phenylpropanoate [extracellular space] ⇌ Phenylpropanoate [periplasm]. Phenylpropanoate diffusion extracellular to periplasm, no gene assigned.
- H+ [periplasm] + Phenylpropanoate [periplasm] ⇌ H+ [cytosol] + Phenylpropanoate [cytosol]. 3-phenylpropionate transport via proton symport, reversible, periplasmatic, no gene assigned.
- Probenecid Acyl Beta-D-Glucuronide [extracellular space] ⇌ Probenecid Acyl Beta-D-Glucuronide [periplasm]. Probenecid Acyl Beta-D-Glucuronide diffusion extracellular to periplasm, no gene assigned.
- H+ [periplasm] + Probenecid Acyl Beta-D-Glucuronide [periplasm] → H+ [cytosol] + Probenecid Acyl Beta-D-Glucuronide [cytosol]. Glucuronate transport in via proton symport Probenecid Acyl Beta-D-Glucuronide, periplasmatic, no gene assigned.
- Probenecid [cytosol] → Probenecid [periplasm]. beta-glucuronidase reaction product export Probenecid, periplasmatic, no gene assigned.
- Probenecid [extracellular space] ⇌ Probenecid [periplasm]. Probenecid diffusion extracellular to periplasm, no gene assigned.
- Prontosil Glucuronide [extracellular space] ⇌ Prontosil Glucuronide [periplasm]. Prontosil Glucuronide diffusion extracellular to periplasm, no gene assigned.
- H+ [periplasm] + Prontosil Glucuronide [periplasm] → H+ [cytosol] + Prontosil Glucuronide [cytosol]. Glucuronate transport in via proton symport Prontosil Glucuronide, periplasmatic, no gene assigned.
- Prontosil [cytosol] → Prontosil [periplasm]. beta-glucuronidase reaction product export Prontosil, periplasmatic, no gene assigned.
- Prontosil [extracellular space] ⇌ Prontosil [periplasm]. Prontosil diffusion extracellular to periplasm, no gene assigned.
- Propranolol Glucuronide [extracellular space] ⇌ Propranolol Glucuronide [periplasm]. Propranolol Glucuronide diffusion extracellular to periplasm, no gene assigned.
- H+ [periplasm] + Propranolol Glucuronide [periplasm] → H+ [cytosol] + Propranolol Glucuronide [cytosol]. Glucuronate transport in via proton symport Propranolol Glucuronide, periplasmatic, no gene assigned.
- Propranolol [cytosol] → Propranolol [periplasm]. beta-glucuronidase reaction product export Propranolol, periplasmatic, no gene assigned.
- Propranolol [extracellular space] ⇌ Propranolol [periplasm]. Propranolol diffusion extracellular to periplasm, no gene assigned.
- L-proline [extracellular space] ⇌ L-proline [periplasm]. L-proline diffusion extracellular to periplasm, no gene assigned.
- L-proline [periplasm] ⇌ L-proline [cytosol]. Transport of Proline via Pat4, periplasmatic, no gene assigned.
- ATP [cytosol] + H2O [cytosol] + L-proline [periplasm] → ADP [cytosol] + H+ [cytosol] + phosphate [cytosol] + L-proline [cytosol]. L-proline transport via ABC system, periplasmatic, no gene assigned.
- H+ [periplasm] + L-proline [periplasm] → H+ [cytosol] + L-proline [cytosol]. L proline transport in via proton symport, periplasmatic, no gene assigned.
- Sodium [periplasm] + L-proline [periplasm] → Sodium [cytosol] + L-proline [cytosol]. Na+/Proline-L Symporter, periplasmatic, no gene assigned.
- Paroxetine Mii Glucuronide [extracellular space] ⇌ Paroxetine Mii Glucuronide [periplasm]. Paroxetine Mii Glucuronide diffusion extracellular to periplasm, no gene assigned.
- H+ [periplasm] + Paroxetine Mii Glucuronide [periplasm] → H+ [cytosol] + Paroxetine Mii Glucuronide [cytosol]. Glucuronate transport in via proton symport Paroxetine Mii Glucuronide, periplasmatic, no gene assigned.
- Paroxetine Mii [cytosol] → Paroxetine Mii [periplasm]. beta-glucuronidase reaction product export Paroxetine Mii, periplasmatic, no gene assigned.
- Paroxetine Mii [extracellular space] ⇌ Paroxetine Mii [periplasm]. Paroxetine Mii diffusion extracellular to periplasm, no gene assigned.
- Paroxetine Mi Glucuronide [extracellular space] ⇌ Paroxetine Mi Glucuronide [periplasm]. Paroxetine Mi Glucuronide diffusion extracellular to periplasm, no gene assigned.
- H+ [periplasm] + Paroxetine Mi Glucuronide [periplasm] → H+ [cytosol] + Paroxetine Mi Glucuronide [cytosol]. Glucuronate transport in via proton symport Paroxetine Mi Glucuronide, periplasmatic, no gene assigned.
- Paroxetine Mi [cytosol] → Paroxetine Mi [periplasm]. beta-glucuronidase reaction product export Paroxetine Mi, periplasmatic, no gene assigned.
- Paroxetine Mi [extracellular space] ⇌ Paroxetine Mi [periplasm]. Paroxetine Mi diffusion extracellular to periplasm, no gene assigned.
- Putrescine [extracellular space] ⇌ Putrescine [periplasm]. Putrescine diffusion extracellular to periplasm, no gene assigned.
- ATP [cytosol] + H2O [cytosol] + Putrescine [periplasm] → ADP [cytosol] + H+ [cytosol] + phosphate [cytosol] + Putrescine [cytosol]. Putrescine-ABC transport, periplasmatic (EC 3.6.3.31), no gene assigned.
- H+ [periplasm] + Putrescine [periplasm] → H+ [cytosol] + Putrescine [cytosol]. putrescine transport in via proton symport, periplasmatic, no gene assigned.
- pitavastatin-glucuronide [extracellular space] ⇌ pitavastatin-glucuronide [periplasm]. pitavastatin-glucuronide diffusion extracellular to periplasm, no gene assigned.
- H+ [periplasm] + pitavastatin-glucuronide [periplasm] → H+ [cytosol] + pitavastatin-glucuronide [cytosol]. Glucuronate transport in via proton symport pitavastatin-glucuronide, periplasmatic, no gene assigned.
- pitavastatin [cytosol] → pitavastatin [periplasm]. beta-glucuronidase reaction product export pitavastatin, periplasmatic, no gene assigned.
- pitavastatin [extracellular space] ⇌ pitavastatin [periplasm]. pitavastatin diffusion extracellular to periplasm, no gene assigned.
- pravastatin glucuronide [extracellular space] ⇌ pravastatin glucuronide [periplasm]. pravastatin glucuronide diffusion extracellular to periplasm, no gene assigned.
- H+ [periplasm] + pravastatin glucuronide [periplasm] → H+ [cytosol] + pravastatin glucuronide [cytosol]. Glucuronate transport in via proton symport pravastatin glucuronide, periplasmatic, no gene assigned.
- pravastatin [cytosol] → pravastatin [periplasm]. beta-glucuronidase reaction product export pravastatin, periplasmatic, no gene assigned.
- pravastatin [extracellular space] ⇌ pravastatin [periplasm]. pravastatin diffusion extracellular to periplasm, no gene assigned.
- Pyruvate [extracellular space] ⇌ Pyruvate [periplasm]. pyruvate diffusion extracellular to periplasm, no gene assigned.
- Lactam N-Glucuronide Of R406 [extracellular space] ⇌ Lactam N-Glucuronide Of R406 [periplasm]. Lactam N-Glucuronide Of R406 diffusion extracellular to periplasm, no gene assigned.
- H+ [periplasm] + Lactam N-Glucuronide Of R406 [periplasm] → H+ [cytosol] + Lactam N-Glucuronide Of R406 [cytosol]. Glucuronate transport in via proton symport Lactam N-Glucuronide Of R406, periplasmatic, no gene assigned.
- R406 [cytosol] → R406 [periplasm]. beta-glucuronidase reaction product export R406, periplasmatic, no gene assigned.
- R406 [extracellular space] ⇌ R406 [periplasm]. R406 diffusion extracellular to periplasm, no gene assigned.
- Glucuronide R529 [extracellular space] ⇌ Glucuronide R529 [periplasm]. Glucuronide R529 diffusion extracellular to periplasm, no gene assigned.
- H+ [periplasm] + Glucuronide R529 [periplasm] → H+ [cytosol] + Glucuronide R529 [cytosol]. Glucuronate transport in via proton symport Glucuronide R529, periplasmatic, no gene assigned.
- R529 [cytosol] → R529 [periplasm]. beta-glucuronidase reaction product export R529, periplasmatic, no gene assigned.
- R529 [extracellular space] ⇌ R529 [periplasm]. R529 diffusion extracellular to periplasm, no gene assigned.
- regorafenib-N-ß-glucuronide [extracellular space] ⇌ regorafenib-N-ß-glucuronide [periplasm]. regorafenib-N-?î?Ö-glucuronide diffusion extracellular to periplasm, no gene assigned.
- H+ [periplasm] + regorafenib-N-ß-glucuronide [periplasm] → H+ [cytosol] + regorafenib-N-ß-glucuronide [cytosol]. Glucuronate transport in via proton symport regorafenib-glucuronide, periplasmatic, no gene assigned.
- Regorafenib [cytosol] → Regorafenib [periplasm]. beta-glucuronidase reaction product export regorafenib, periplasmatic, no gene assigned.
- Regorafenib [extracellular space] ⇌ Regorafenib [periplasm]. Regorafenib diffusion extracellular to periplasm, no gene assigned.
- Repaglinide Acyl-Beta-D-Glucuronide [extracellular space] ⇌ Repaglinide Acyl-Beta-D-Glucuronide [periplasm]. Repaglinide Acyl-Beta-D-Glucuronide diffusion extracellular to periplasm, no gene assigned.
- H+ [periplasm] + Repaglinide Acyl-Beta-D-Glucuronide [periplasm] → H+ [cytosol] + Repaglinide Acyl-Beta-D-Glucuronide [cytosol]. Glucuronate transport in via proton symport Repaglinide Acyl-Beta-D-Glucuronide, periplasmatic, no gene assigned.
- Repaglinide [cytosol] → Repaglinide [periplasm]. beta-glucuronidase reaction product export Repaglinide, periplasmatic, no gene assigned.
- Repaglinide [extracellular space] ⇌ Repaglinide [periplasm]. Repaglinide diffusion extracellular to periplasm, no gene assigned.
- D-ribose [extracellular space] ⇌ D-ribose [periplasm]. D-ribose diffusion extracellular to periplasm, no gene assigned.
- ATP [cytosol] + H2O [cytosol] + D-ribose [periplasm] → ADP [cytosol] + H+ [cytosol] + phosphate [cytosol] + D-ribose [cytosol]. D-ribose transport via ABC system, periplasmatic (EC 3.6.3.17), no gene assigned.
- ATP [cytosol] + H2O [cytosol] + D-ribose [cytosol] → ADP [cytosol] + H+ [cytosol] + phosphate [cytosol] + D-ribose [periplasm]. D-ribose transport out via ABC system, periplasmatic, no gene assigned.
- L-Rhamnose [extracellular space] ⇌ L-Rhamnose [periplasm]. L-Rhamnose diffusion extracellular to periplasm, no gene assigned.
- H+ [periplasm] + L-Rhamnose [periplasm] ⇌ H+ [cytosol] + L-Rhamnose [cytosol]. L-rhamnose transport via proton symport, periplasmatic, no gene assigned.
- SKF 104557 Carbamyl Glucuronide [extracellular space] ⇌ SKF 104557 Carbamyl Glucuronide [periplasm]. SKF 104557 Carbamyl Glucuronide diffusion extracellular to periplasm, no gene assigned.

Subsystem: Transport, periplasmatic